One subsystem of Esicyc (sthiele/pyasp), a genome-scale metabolic model of an organism or community that the file does not name: 9 reactions.
The model file names no subsystems; reactions are grouped by the subsystem or pathway that their identifiers have in BiGG, VMH, KEGG or MetaCyc, so a group may be only a fragment of its pathway.

1. RXN-10696
   OPC8-CoA: C39H60N7O18P3S + oxygen: O2 ⇌ OPC8-trans-2-enoyl-CoA: C39H58N7O18P3S + hydrogen peroxide: H2O2  (CCO-CYTOSOL)

2. RXN-10697
   OPC8-trans-2-enoyl-CoA: C39H58N7O18P3S + H2O: H2O ⇌ OPC8-3-hydroxyacyl-CoA: C39H60N7O19P3S  (CCO-CYTOSOL)

3. RXN-10698
   NAD+: C21H26N7O14P2 + OPC8-3-hydroxyacyl-CoA: C39H60N7O19P3S ⇌ NADH: C21H27N7O14P2 + H+: H + OPC8-3-ketoacyl-CoA: C39H58N7O19P3S  (CCO-CYTOSOL)

4. RXN-10702
   NAD+: C21H26N7O14P2 + OPC6-3-hydroxyacyl-CoA: C37H56N7O19P3S ⇌ NADH: C21H27N7O14P2 + H+: H + OPC6-3-ketoacyl-CoA: C37H54N7O19P3S  (CCO-CYTOSOL)

5. RXN-10703
   NAD+: C21H26N7O14P2 + OPC4-3-hydroxyacyl-CoA: C35H52N7O19P3S ⇌ NADH: C21H27N7O14P2 + H+: H + OPC4-3-ketoacyl-CoA: C35H50N7O19P3S  (CCO-CYTOSOL)

6. RXN-10706
   OPC6-CoA: C37H56N7O18P3S + oxygen: O2 ⇌ OPC6-trans-2-enoyl-CoA: C37H54N7O18P3S + hydrogen peroxide: H2O2  (CCO-CYTOSOL)

7. RXN-10704
   OPC6-trans-2-enoyl-CoA: C37H54N7O18P3S + H2O: H2O ⇌ OPC6-3-hydroxyacyl-CoA: C37H56N7O19P3S  (CCO-CYTOSOL)

8. RXN-10707
   OPC4-CoA: C35H52N7O18P3S + oxygen: O2 ⇌ OPC4-trans-2-enoyl-CoA: C35H50N7O18P3S + hydrogen peroxide: H2O2  (CCO-CYTOSOL)

9. RXN-10705
   OPC4-trans-2-enoyl-CoA: C35H50N7O18P3S + H2O: H2O ⇌ OPC4-3-hydroxyacyl-CoA: C35H52N7O19P3S  (CCO-CYTOSOL)

Subsystem: jasmonic acid biosynthesis